beta-Alanine metabolism - Leptospira borgpetersenii JB197
KEGG pathway lbj00410
Organism: Leptospira borgpetersenii JB197 (Prokaryotes > Bacteria > Spirochaetota > Leptospira)
The steps and any description are KEGG's general ones. This genome's genes are matched to them by orthology.
Class: Metabolism > Metabolism of other amino acids

Reactions
- beta-Alanine => Pantothenate. ATP + (R)-Pantoate + beta-Alanine <=> AMP + Diphosphate + Pantothenate (R02473, EC 6.3.2.1). Catalysed by pantoate--beta-alanine ligase: panC (LBJ_1667).
- L-Aspartate => beta-Alanine. L-Aspartate <=> beta-Alanine + CO2 (R00489, EC 4.1.1.11). Catalysed by aspartate 1-decarboxylase: panD (LBJ_1234).
- 3-Aminopropanal => beta-Alanine. 3-Aminopropanal + NAD+ + H2O <=> beta-Alanine + NADH + H+ (R00904, EC 1.2.1.3). Catalysed by aldehyde dehydrogenase (NAD+): LBJ_0465.
- 4-Aminobutyraldehyde => 4-Aminobutanoate. 4-Aminobutyraldehyde + NAD+ + H2O <=> 4-Aminobutanoate + NADH + H+ (R02549, EC 1.2.1.3). Catalysed by aldehyde dehydrogenase (NAD+): LBJ_0465.
